Path2Models BMID000000140626: Sphingolipid metabolism
Organism: Ethanoligenens harbinense (strain DSM 18485 / JCM 12961 / CGMCC 1.5033 / YUAN-3)
3 reactions and 3 genes.
The model assigns no subsystems; reactions are grouped by the KEGG pathway of their KEGG reaction, so a group may be only a fragment of its pathway. Arrows are two-way because the pipeline did not curate directions.

- H2O + lactosyl-N-acylsphingosine ⇌ D-galactosyl-N-acylsphingosine + D-galactopyranose in the intracellular. Digalactosylceramide galactohydrolase (EC 3.2.1.22), encoded by Ethha_0898 or Ethha_1782. KEGG R04019, R06094.
- H2O + lactosyl-N-acylsphingosine ⇌ beta-D-glucosyl-(1<->1)-ceramide + D-galactopyranose in the intracellular. R06099 (EC 3.2.1.23), encoded by Ethha_0755. KEGG R03355, R06099.
- H(+) + UDP + lactosyl-N-acylsphingosine ⇌ beta-D-glucosyl-(1<->1)-ceramide + UDP-alpha-D-galactose in the intracellular. UDP-galactose:beta-D-glucosyl-(1<->1)-ceramide beta-1,4-galactosyltransferase (EC 2.4.1.274, 2.4.1.275), encoded by Ethha_0755. KEGG R03354, R06276.

Genes: Ethha_0898, Ethha_1782, Ethha_0755